A KEGG organism pathway
Organism: Geobacillus sp. GHH01 (Prokaryotes > Bacteria > Bacilli > Geobacillus) (part 4 of 8)
The steps and any description are KEGG's general ones. This genome's genes are matched to them by orthology.

Reaction sequence 49
Step 2: 2-(alpha-Hydroxyethyl)thiamine diphosphate + Enzyme N6-(lipoyl)lysine <=> [Dihydrolipoyllysine-residue acetyltransferase] S-acetyldihydrolipoyllysine + Thiamin diphosphate (R03270, EC 1.2.4.1). Catalysed by pyruvate dehydrogenase E1 component subunit alpha: pdhA1, pdhA3; pyruvate dehydrogenase E1 component subunit beta: pdhB1, pdhB3.
Step 3: [Dihydrolipoyllysine-residue acetyltransferase] S-acetyldihydrolipoyllysine => Acetyl-CoA + Enzyme N6-(dihydrolipoyl)lysine. Acetyl-CoA + Enzyme N6-(dihydrolipoyl)lysine <=> CoA + [Dihydrolipoyllysine-residue acetyltransferase] S-acetyldihydrolipoyllysine (R02569, EC 2.3.1.12). Catalysed by pyruvate dehydrogenase E2 component (dihydrolipoyllysine-residue acetyltransferase): pdhC1 (GHH_c09990), pdhC2 (GHH_c33080).
  Alternative to steps 1-3: Pyruvate <=> Acetyl-CoA. Pyruvate + CoA + NAD+ <=> Acetyl-CoA + CO2 + NADH + H+ (R00209, EC 1.2.1.104). Catalysed by pyruvate dehydrogenase E1 component subunit alpha: pdhA1, pdhA3; pyruvate dehydrogenase E1 component subunit beta: pdhB1, pdhB3; dihydrolipoyl dehydrogenase: pdhD, lpdV; pyruvate dehydrogenase E2 component (dihydrolipoyllysine-residue acetyltransferase): pdhC1, pdhC2. Alternatively: 2 Reduced ferredoxin + Acetyl-CoA + CO2 + 2 H+ <=> 2 Oxidized ferredoxin + Pyruvate + CoA (R01196, EC 1.2.7.11). Catalysed by 2-oxoglutarate/2-oxoacid ferredoxin oxidoreductase subunit alpha: korA; 2-oxoglutarate/2-oxoacid ferredoxin oxidoreductase subunit beta: korB.
Step 4: Enzyme N6-(dihydrolipoyl)lysine <=> Enzyme N6-(lipoyl)lysine. Reaction R07618 (pdhD, lpdV), as in step 6 of reaction sequence 3.

Reaction sequence 50
Step 1: Phosphatidate <=> CDP-diacylglycerol. CTP + Phosphatidate <=> Diphosphate + CDP-diacylglycerol (R01799, EC 2.7.7.41). Catalysed by phosphatidate cytidylyltransferase: cdsA (GHH_c11790).
Step 2: CDP-diacylglycerol <=> Phosphatidylserine. CDP-diacylglycerol + L-Serine <=> CMP + Phosphatidylserine (R01800, EC 2.7.8.8). Catalysed by CDP-diacylglycerol---serine O-phosphatidyltransferase: pssA (GHH_c26040).
Step 3: Phosphatidylserine <=> Phosphatidylethanolamine. Phosphatidylserine <=> Phosphatidylethanolamine + CO2 (R02055, EC 4.1.1.65). Catalysed by phosphatidylserine decarboxylase: psd (GHH_c26030).

Reaction sequence 51
Step 1: Carbamoyl phosphate + L-Ornithine <=> L-Citrulline. Carbamoyl phosphate + L-Ornithine <=> Orthophosphate + L-Citrulline (R01398, EC 2.1.3.3). Catalysed by ornithine carbamoyltransferase: argF (GHH_c07420).
Step 2: L-Citrulline + L-Aspartate <=> N-(L-Arginino)succinate. ATP + L-Citrulline + L-Aspartate <=> AMP + Diphosphate + N-(L-Arginino)succinate (R01954, EC 6.3.4.5). Catalysed by argininosuccinate synthase: argG (GHH_c28390).
Step 3: N-(L-Arginino)succinate <=> L-Arginine + Fumarate. N-(L-Arginino)succinate <=> Fumarate + L-Arginine (R01086, EC 4.3.2.1). Catalysed by argininosuccinate lyase: argH (GHH_c28380).

Reaction sequence 52
Step 1: Octanoyl-[acp] <=> [Glycine cleavage system H]-N6-octanoyl-L-lysine. Octanoyl-[acp] + Glycine cleavage system H <=> [Glycine cleavage system H]-N6-octanoyl-L-lysine + Acyl-carrier protein (R12428, EC 2.3.1.181). Catalysed by lipoyl(octanoyl) transferase: lipM (GHH_c24970).
Step 2: [Glycine cleavage system H]-N6-octanoyl-L-lysine <=> Dihydrolipoylprotein. [Glycine cleavage system H]-N6-octanoyl-L-lysine + [Fe-S] cluster scaffold protein carrying a [4Fe-4S]2+ cluster + 2 S-Adenosyl-L-methionine + 2 Reduced [2Fe-2S] ferredoxin + 8 H+ <=> Dihydrolipoylprotein + [Fe-S] cluster scaffold protein + 2 Hydrogen sulfide + 4 Fe2+ + 2 L-Methionine + 2 5'-Deoxyadenosine + 2 Oxidized [2Fe-2S] ferredoxin (R12424, EC 2.8.1.8). Catalysed by lipoyl synthase: lipA (GHH_c30520).
Step 3: Dihydrolipoylprotein <=> Enzyme N6-(dihydrolipoyl)lysine. Dihydrolipoylprotein + Lipoyl-carrier protein E2 <=> Glycine cleavage system H + Enzyme N6-(dihydrolipoyl)lysine (R12432, EC 2.3.1.204). Catalysed by lipoyl-[GcvH]:protein N-lipoyltransferase: GHH_c35100.

Reaction sequence 53
Step 1: D-Fructose 6-phosphate <=> D-Mannose 6-phosphate. D-Mannose 6-phosphate <=> D-Fructose 6-phosphate (R00772, EC 5.3.1.8). Catalysed by mannose-6-phosphate isomerase: pmi (GHH_c35540).
Step 2: D-Mannose 6-phosphate <=> D-Mannose 1-phosphate (R01818, EC 5.4.2.8). Catalysed by phosphomannomutase / phosphoglucomutase: glmM2 (GHH_c03840).
Step 3: D-Mannose 1-phosphate <=> GDP-mannose. GTP + D-Mannose 1-phosphate <=> Diphosphate + GDP-mannose (R00885, EC 2.7.7.13). Catalysed by mannose-1-phosphate guanylyltransferase: GHH_c03810.

Reaction sequence 54
Step 1: L-Serine <=> O-Acetyl-L-serine. L-Serine + Acetyl-CoA <=> O-Acetyl-L-serine + CoA (R00586, EC 2.3.1.30). Catalysed by serine O-acetyltransferase: cysE (GHH_c01080).
Step 2: O-Acetyl-L-serine + Hydrogen sulfide <=> L-Cysteine. O-Acetyl-L-serine + Hydrogen sulfide <=> L-Cysteine + Acetate (R00897, EC 2.5.1.47). Catalysed by cysteine synthase: cysK (GHH_c00760), ytkP (GHH_c15420).

Reaction sequence 55
Step 1: Acetyl-CoA <=> Acetyl phosphate. Acetyl-CoA + Orthophosphate <=> CoA + Acetyl phosphate (R00230, EC 2.3.1.8). Catalysed by phosphate acetyltransferase: pta (GHH_c35110); putative phosphotransacetylase: GHH_c08960.
Step 2: Acetyl phosphate <=> Acetate. ATP + Acetate <=> ADP + Acetyl phosphate (R00315, EC 2.7.2.1). Catalysed by acetate kinase: ackA (GHH_c28620).

Reaction sequence 56
Step 1: UDP-glucose <=> UDP-glucuronate. UDP-glucose + H2O + 2 NAD+ <=> UDP-glucuronate + 2 NADH + 2 H+ (R00286, EC 1.1.1.22). Catalysed by UDPglucose 6-dehydrogenase: ytcA (GHH_c07840), tuaD (GHH_c33260).
Step 2: UDP-glucuronate <=> UDP-D-galacturonate (R01385, EC 5.1.3.6). Catalysed by UDP-glucuronate 4-epimerase: GHH_c27590.

Reaction sequence 57
Step 1: Uroporphyrinogen III <=> Precorrin 2. Reaction R03194 (cysG, cobA), as in step 6 of reaction sequence 18.
Step 2: Precorrin 2 <=> Sirohydrochlorin. Reaction R03947 (GHH_c04220), as in step 7 of reaction sequence 18.
Step 3: Sirohydrochlorin <=> Cobalt-sirohydrochlorin. Sirohydrochlorin + Cobalt ion <=> Cobalt-sirohydrochlorin + 2 H+ (R05807, EC 4.99.1.3). Catalysed by sirohydrochlorin cobaltochelatase: cbiX (GHH_c18470).
Step 4: Cobalt-sirohydrochlorin <=> Cobalt-factor III. Cobalt-sirohydrochlorin + S-Adenosyl-L-methionine <=> Cobalt-factor III + S-Adenosyl-L-homocysteine (R05808, EC 2.1.1.151). Catalysed by precorrin-2/cobalt-factor-2 C20-methyltransferase: cbiL (GHH_c18420).
Step 5: Cobalt-factor III <=> Cobalt-precorrin 4. S-Adenosyl-L-methionine + Cobalt-factor III + Reduced acceptor <=> S-Adenosyl-L-homocysteine + Cobalt-precorrin 4 + Acceptor (R11580, EC 2.1.1.272). Catalysed by cobalt-factor III methyltransferase: cbiH (GHH_c18480).
Step 6: Cobalt-precorrin 4 <=> Cobalt-precorrin 5A. Cobalt-precorrin 4 + S-Adenosyl-L-methionine <=> Cobalt-precorrin 5A + S-Adenosyl-L-homocysteine (R05810, EC 2.1.1.271). Catalysed by precorrin-4/cobalt-precorrin-4 C11-methyltransferase: cbiF (GHH_c18410).
Step 7: Cobalt-precorrin 5A <=> Cobalt-precorrin 5B. Cobalt-precorrin 5A + H2O <=> Cobalt-precorrin 5B + Acetaldehyde (R07772, EC 3.7.1.12). Catalysed by cobalt-precorrin 5A hydrolase: GHH_c18400.
Step 8: Cobalt-precorrin 5B <=> Cobalt-precorrin 6. Cobalt-precorrin 5B + S-Adenosyl-L-methionine <=> Cobalt-precorrin 6 + S-Adenosyl-L-homocysteine (R07773, EC 2.1.1.195). Catalysed by cobalt-precorrin-5B (C1)-methyltransferase: cbiD (GHH_c18440).
Step 9: Cobalt-precorrin 6 <=> Cobalt-dihydro-precorrin 6. Cobalt-precorrin 6 + NADH + H+ <=> Cobalt-dihydro-precorrin 6 + NAD+ (R05812, EC 1.3.1.106). Catalysed by precorrin-6A/cobalt-precorrin-6A reductase: cbiJ (GHH_c18460).
Step 10: Cobalt-dihydro-precorrin 6 <=> Cobalt-precorrin 7. Cobalt-dihydro-precorrin 6 + S-Adenosyl-L-methionine <=> Cobalt-precorrin 7 + S-Adenosyl-L-homocysteine + CO2 (R07774, EC 2.1.1.196). Catalysed by precorrin-6B C5,15-methyltransferase / cobalt-precorrin-6B C5,C15-methyltransferase: cobL (GHH_c18430).
Step 11: Cobalt-precorrin 7 <=> Cobalt-precorrin 8. Cobalt-precorrin 7 + S-Adenosyl-L-methionine <=> Cobalt-precorrin 8 + S-Adenosyl-L-homocysteine (R07775, EC 2.1.1.289). Catalysed by precorrin-6B C5,15-methyltransferase / cobalt-precorrin-6B C5,C15-methyltransferase: cobL.
Step 12: Cobalt-precorrin 8 <=> Cobyrinate (R05814, EC 5.4.99.60). Catalysed by precorrin-8X/cobalt-precorrin-8 methylmutase: cbiC (GHH_c18450).
Step 13: Cobyrinate <=> Cob(II)yrinate a,c diamide. Cobyrinate + 2 L-Glutamine + 2 ATP + 2 H2O <=> Cob(II)yrinate a,c diamide + 2 L-Glutamate + 2 ADP + 2 Orthophosphate (R05815, EC 6.3.5.11). Catalysed by cobyrinic acid a,c-diamide synthase: cobB3 (GHH_c18390).

Reaction sequence 58 (genes listed for only part of it)
Step 1: beta-D-Glucose 6-phosphate <=> D-Glucono-1,5-lactone 6-phosphate. beta-D-Glucose 6-phosphate + NADP+ <=> D-Glucono-1,5-lactone 6-phosphate + NADPH + H+ (R02736, EC 1.1.1.363, 1.1.1.49). Catalysed by glucose-6-phosphate 1-dehydrogenase: zwf1 (GHH_c21330), zwf2 (GHH_c24210). Alternatively: beta-D-Glucose 6-phosphate + NAD+ <=> D-Glucono-1,5-lactone 6-phosphate + NADH + H+ (R10907, EC 1.1.1.363). Catalysed by glucose-6-phosphate 1-dehydrogenase: zwf1, zwf2.
Step 2: D-Glucono-1,5-lactone 6-phosphate <=> 6-Phospho-D-gluconate. Reaction R02035. No gene is listed for this step.
Step 3: 6-Phospho-D-gluconate <=> D-Ribulose 5-phosphate. 6-Phospho-D-gluconate + NADP+ <=> D-Ribulose 5-phosphate + CO2 + NADPH + H+ (R01528, EC 1.1.1.44). Catalysed by 6-phosphogluconate dehydrogenase: yqeC (GHH_c21320), gndA (GHH_c24290). Alternatively: 6-Phospho-D-gluconate + NAD+ <=> D-Ribulose 5-phosphate + CO2 + NADH + H+ (R10221, EC 1.1.1.343). Catalysed by 6-phosphogluconate dehydrogenase: yqeC, gndA.
Step 4: D-Ribulose 5-phosphate <=> D-Xylulose 5-phosphate. Reaction R01529 (rpe), as in step 4 of reaction sequence 29.
Step 5: From the product of step 3: D-Ribulose 5-phosphate <=> D-Ribose 5-phosphate. Reaction R01056 (ywlF), as in step 5 of reaction sequence 29.
Step 6: D-Ribose 5-phosphate + D-Xylulose 5-phosphate <=> Sedoheptulose 7-phosphate + D-Glyceraldehyde 3-phosphate. Reaction R01641 (tkt), as in step 3 of reaction sequence 29.
Step 7: Sedoheptulose 7-phosphate + D-Glyceraldehyde 3-phosphate <=> D-Erythrose 4-phosphate + D-Fructose 6-phosphate. Reaction R08575 (ywjH), as in step 2 of reaction sequence 29.
Step 8: D-Erythrose 4-phosphate + D-Xylulose 5-phosphate <=> D-Fructose 6-phosphate + D-Glyceraldehyde 3-phosphate. Reaction R01067 (tkt), as in step 1 of reaction sequence 29.
Step 9: D-Fructose 6-phosphate <=> alpha-D-Glucose 6-phosphate. Reaction R13199 (pgi1, pgi2), as in step 2 of reaction sequence 8.
Step 10: alpha-D-Glucose 6-phosphate <=> beta-D-Glucose 6-phosphate (R02739, EC 5.3.1.9). Catalysed by glucose-6-phosphate isomerase: pgi1, pgi2.

Reaction sequence 59
Step 1: L-Glutamate <=> L-Glutamyl-tRNA(Glu). tRNA(Glu) + L-Glutamate + ATP <=> L-Glutamyl-tRNA(Glu) + Diphosphate + AMP (R05578, EC 6.1.1.24). Catalysed by nondiscriminating glutamyl-tRNA synthetase: gltX (GHH_c01070).
Step 2: L-Glutamyl-tRNA(Glu) <=> (S)-4-Amino-5-oxopentanoate. Reaction R04109 (hemA), as in step 1 of reaction sequence 16.
Step 3: (S)-4-Amino-5-oxopentanoate <=> 5-Aminolevulinate. Reaction R02272 (gsaB, hemL), as in step 2 of reaction sequence 16.
Step 4: 5-Aminolevulinate <=> Porphobilinogen. Reaction R00036 (hemB), as in step 3 of reaction sequence 16.
Step 5: Porphobilinogen <=> Hydroxymethylbilane. Reaction R00084 (hemC), as in step 4 of reaction sequence 16.
Step 6: Hydroxymethylbilane <=> Uroporphyrinogen III. Reaction R03165 (yjjA, hemD), as in step 5 of reaction sequence 16.
Step 7: Uroporphyrinogen III <=> Coproporphyrinogen III. Reaction R03197 (hemE), as in step 6 of reaction sequence 16.
Step 8: Coproporphyrinogen III <=> Protoporphyrinogen IX. Coproporphyrinogen III + 2 S-Adenosyl-L-methionine <=> Protoporphyrinogen IX + 2 CO2 + 2 L-Methionine + 2 5'-Deoxyadenosine (R06895, EC 1.3.98.3). Catalysed by oxygen-independent coproporphyrinogen III oxidase: hemZ (GHH_c05940), hemN (GHH_c25820).
Step 9: Protoporphyrinogen IX <=> Protoporphyrin. Protoporphyrinogen IX + 3 Oxygen <=> Protoporphyrin + 3 Hydrogen peroxide (R03222, EC 1.3.3.4). Catalysed by protoporphyrinogen/coproporphyrinogen III oxidase: hemY.
Step 10: Protoporphyrin <=> Heme. Protoporphyrin + Fe2+ <=> Heme + 2 H+ (R00310, EC 4.98.1.1). Catalysed by protoporphyrin/coproporphyrin ferrochelatase: hemH.

Reaction sequence 60 (genes listed for only part of it)
Step 1: Catechol <=> 2-Hydroxymuconate semialdehyde. Reaction R00816. No gene is listed for this step.
Step 2: 2-Hydroxymuconate semialdehyde <=> 2-Hydroxymuconate. 2-Hydroxymuconate semialdehyde + NAD+ + H2O <=> 2-Hydroxymuconate + NADH + H+ (R02762, EC 1.2.1.85). Catalysed by aminomuconate-semialdehyde/2-hydroxymuconate-6-semialdehyde dehydrogenase: dmpC (GHH_c14810).
Step 3: 2-Hydroxymuconate <=> gamma-Oxalocrotonate (R03966, EC 5.3.2.6). Catalysed by 4-oxalocrotonate tautomerase: GHH_c14860, ywhB (GHH_c35040).
Step 4: gamma-Oxalocrotonate <=> 2-Hydroxy-2,4-pentadienoate. gamma-Oxalocrotonate <=> 2-Hydroxy-2,4-pentadienoate + CO2 (R02602, EC 4.1.1.77). Catalysed by 2-oxo-3-hexenedioate decarboxylase: GHH_c14850.
Step 5: 2-Hydroxy-2,4-pentadienoate <=> 4-Hydroxy-2-oxopentanoate. 2-Hydroxy-2,4-pentadienoate + H2O <=> 4-Hydroxy-2-oxopentanoate (R02601, EC 4.2.1.80). Catalysed by 2-keto-4-pentenoate hydratase: GHH_c14820.
Step 6: 4-Hydroxy-2-oxopentanoate <=> Pyruvate + Acetaldehyde. Acetaldehyde + Pyruvate <=> 4-Hydroxy-2-oxopentanoate (R00750, EC 4.1.3.39). Catalysed by 4-hydroxy-2-oxovalerate/4-hydroxy-2-oxohexanoate aldolase: pheE (GHH_c14840).
Step 7: Acetaldehyde <=> Acetyl-CoA. Acetaldehyde + CoA + NAD+ <=> Acetyl-CoA + NADH + H+ (R00228, EC 1.2.1.10). Catalysed by acetaldehyde dehydrogenase: pheF (GHH_c14830).
Step 8: New starting compound: 4-Methylcatechol <=> 2-Hydroxy-5-methyl-cis,cis-muconic semialdehyde. Reaction R05295. No gene is listed for this step.
Step 9: 2-Hydroxy-5-methyl-cis,cis-muconic semialdehyde <=> 2-Hydroxy-5-methyl-cis,cis-muconate. 2-Hydroxy-5-methyl-cis,cis-muconic semialdehyde + NAD+ + H2O <=> 2-Hydroxy-5-methyl-cis,cis-muconate + NADH + H+ (R05353, EC 1.2.1.85). Catalysed by aminomuconate-semialdehyde/2-hydroxymuconate-6-semialdehyde dehydrogenase: dmpC.
Step 10: 2-Hydroxy-5-methyl-cis,cis-muconate <=> 2-Oxo-5-methyl-cis-muconate (R05389, EC 5.3.2.6). Catalysed by 4-oxalocrotonate tautomerase: GHH_c14860, ywhB.
Step 11: 2-Oxo-5-methyl-cis-muconate <=> 2-Hydroxy-cis-hex-2,4-dienoate. 2-Oxo-5-methyl-cis-muconate <=> 2-Hydroxy-cis-hex-2,4-dienoate + CO2 (R05374, EC 4.1.1.77). Catalysed by 2-oxo-3-hexenedioate decarboxylase: GHH_c14850.
Step 12: 2-Hydroxy-cis-hex-2,4-dienoate <=> 4-Hydroxy-2-oxohexanoic acid. Reaction R05864. No gene is listed for this step.
Step 13: 4-Hydroxy-2-oxohexanoic acid <=> Pyruvate + Propanal. Propanal + Pyruvate <=> 4-Hydroxy-2-oxohexanoic acid (R05298, EC 4.1.3.43). Catalysed by 4-hydroxy-2-oxovalerate/4-hydroxy-2-oxohexanoate aldolase: pheE.
Step 14: Propanal <=> Propanoyl-CoA. Reaction R09097. No gene is listed for this step.

Reaction sequence 61 (genes listed for only part of it)
Step 1: L-Aspartate <=> 4-Phospho-L-aspartate. Reaction R00480 (dapG, yclM), as in step 1 of reaction sequence 10.
Step 2: 4-Phospho-L-aspartate <=> L-Aspartate 4-semialdehyde. Reaction R02291 (asd), as in step 2 of reaction sequence 10.
Step 3: L-Aspartate 4-semialdehyde <=> (2S,4S)-4-Hydroxy-2,3,4,5-tetrahydrodipicolinate. Reaction R10147 (dapA, hpaI), as in step 3 of reaction sequence 10.
Step 4: (2S,4S)-4-Hydroxy-2,3,4,5-tetrahydrodipicolinate <=> 2,3,4,5-Tetrahydrodipicolinate. Reaction R04198 (dapB), as in step 4 of reaction sequence 10. Alternatively: Reaction R04199 (dapB), as in step 4 of reaction sequence 10.
Step 5: 2,3,4,5-Tetrahydrodipicolinate <=> N-Succinyl-2-L-amino-6-oxoheptanedioate. Reaction R04365. No gene is listed for this step.
Step 6: N-Succinyl-2-L-amino-6-oxoheptanedioate <=> N-Succinyl-LL-2,6-diaminoheptanedioate. N-Succinyl-LL-2,6-diaminoheptanedioate + 2-Oxoglutarate <=> N-Succinyl-2-L-amino-6-oxoheptanedioate + L-Glutamate (R04475, EC 2.6.1.17). Catalysed by acetylornithine/N-succinyldiaminopimelate aminotransferase: argD.
Step 7: N-Succinyl-LL-2,6-diaminoheptanedioate <=> LL-2,6-Diaminoheptanedioate. N-Succinyl-LL-2,6-diaminoheptanedioate + H2O <=> Succinate + LL-2,6-Diaminoheptanedioate (R02734, EC 3.5.1.18). Catalysed by succinyl-diaminopimelate desuccinylase: yodQ (GHH_c21780), ytjP (GHH_c29060).
Step 8: LL-2,6-Diaminoheptanedioate <=> meso-2,6-Diaminoheptanedioate. Reaction R02735 (dapF), as in step 8 of reaction sequence 10.
Step 9: meso-2,6-Diaminoheptanedioate <=> L-Lysine. Reaction R00451 (lysA), as in step 9 of reaction sequence 10.

Reaction sequence 62 (genes listed for only part of it)
Step 1: D-Glyceraldehyde 3-phosphate + Pyruvate <=> 1-Deoxy-D-xylulose 5-phosphate. Pyruvate + D-Glyceraldehyde 3-phosphate <=> 1-Deoxy-D-xylulose 5-phosphate + CO2 (R05636, EC 2.2.1.7). Catalysed by 1-deoxy-D-xylulose-5-phosphate synthase: dxs (GHH_c24660).
Step 2: 1-Deoxy-D-xylulose 5-phosphate <=> 2-C-Methyl-D-erythritol 4-phosphate. 2-C-Methyl-D-erythritol 4-phosphate + NADP+ <=> 1-Deoxy-D-xylulose 5-phosphate + NADPH + H+ (R05688, EC 1.1.1.267). Catalysed by 1-deoxy-D-xylulose-5-phosphate reductoisomerase: dxr (GHH_c11800).
Step 3: 2-C-Methyl-D-erythritol 4-phosphate <=> 4-(Cytidine 5'-diphospho)-2-C-methyl-D-erythritol. 2-C-Methyl-D-erythritol 4-phosphate + CTP <=> 4-(Cytidine 5'-diphospho)-2-C-methyl-D-erythritol + Diphosphate (R05633, EC 2.7.7.60). Catalysed by 2-C-methyl-D-erythritol 4-phosphate cytidylyltransferase: ispD (GHH_c01050).
Step 4: 4-(Cytidine 5'-diphospho)-2-C-methyl-D-erythritol <=> 2-Phospho-4-(cytidine 5'-diphospho)-2-C-methyl-D-erythritol. 4-(Cytidine 5'-diphospho)-2-C-methyl-D-erythritol + ATP <=> 2-Phospho-4-(cytidine 5'-diphospho)-2-C-methyl-D-erythritol + ADP (R05634, EC 2.7.1.148). Catalysed by 4-diphosphocytidyl-2-C-methyl-D-erythritol kinase: ispE (GHH_c00480).
Step 5: 2-Phospho-4-(cytidine 5'-diphospho)-2-C-methyl-D-erythritol <=> 2-C-Methyl-D-erythritol 2,4-cyclodiphosphate. 2-Phospho-4-(cytidine 5'-diphospho)-2-C-methyl-D-erythritol <=> 2-C-Methyl-D-erythritol 2,4-cyclodiphosphate + CMP (R05637, EC 4.6.1.12). Catalysed by 2-C-methyl-D-erythritol 2,4-cyclodiphosphate synthase: ispF (GHH_c01060).
Step 6: 2-C-Methyl-D-erythritol 2,4-cyclodiphosphate <=> 1-Hydroxy-2-methyl-2-butenyl 4-diphosphate. 2-C-Methyl-D-erythritol 2,4-cyclodiphosphate + 2 Reduced ferredoxin <=> 1-Hydroxy-2-methyl-2-butenyl 4-diphosphate + H2O + 2 Oxidized ferredoxin (R08689, EC 1.17.7.1). Catalysed by (E)-4-hydroxy-3-methylbut-2-enyl-diphosphate synthase: ispG (GHH_c25410). Alternatively: 1-Hydroxy-2-methyl-2-butenyl 4-diphosphate + H2O + Oxidized flavodoxin <=> 2-C-Methyl-D-erythritol 2,4-cyclodiphosphate + Reduced flavodoxin (R10859, EC 1.17.7.3). Catalysed by (E)-4-hydroxy-3-methylbut-2-enyl-diphosphate synthase: ispG.
Step 7: 1-Hydroxy-2-methyl-2-butenyl 4-diphosphate <=> Isopentenyl diphosphate. 1-Hydroxy-2-methyl-2-butenyl 4-diphosphate + 2 Reduced ferredoxin + 2 H+ <=> Isopentenyl diphosphate + 2 Oxidized ferredoxin + H2O (R05884, EC 1.17.7.4). Catalysed by 4-hydroxy-3-methylbut-2-en-1-yl diphosphate reductase: ispH (GHH_c25520).
Step 8: Isopentenyl diphosphate <=> Dimethylallyl diphosphate. Reaction R01123. No gene is listed for this step.

Reaction sequence 63 (genes listed for only part of it)
Step 1: Malonyl-[acyl-carrier protein] <=> Malonyl-[acp] methyl ester. Reaction R09543. No gene is listed for this step.
Step 2: Malonyl-[acp] methyl ester <=> 3-Ketoglutaryl-[acp] methyl ester. Malonyl-[acp] methyl ester + Malonyl-[acyl-carrier protein] <=> 3-Ketoglutaryl-[acp] methyl ester + CO2 + Acyl-carrier protein (R10115, EC 2.3.1.179). Catalysed by 3-oxoacyl-[acyl-carrier-protein] synthase II: fabF.
Step 3: 3-Ketoglutaryl-[acp] methyl ester <=> 3-Hydroxyglutaryl-[acp] methyl ester. 3-Ketoglutaryl-[acp] methyl ester + NADPH + H+ <=> 3-Hydroxyglutaryl-[acp] methyl ester + NADP+ (R10116, EC 1.1.1.100). Catalysed by 3-oxoacyl-[acyl-carrier protein] reductase: fabG1, fabG2, ymfI, fabG3, fabG5, ytkK, fabG6.
Step 4: 3-Hydroxyglutaryl-[acp] methyl ester <=> Enoylglutaryl-[acp] methyl ester. 3-Hydroxyglutaryl-[acp] methyl ester <=> Enoylglutaryl-[acp] methyl ester + H2O (R10117, EC 4.2.1.59). Catalysed by 3-hydroxyacyl-[acyl-carrier-protein] dehydratase: fabZ.
Step 5: Enoylglutaryl-[acp] methyl ester <=> Glutaryl-[acp] methyl ester. Enoylglutaryl-[acp] methyl ester + NADPH + H+ <=> Glutaryl-[acp] methyl ester + NADP+ (R10118, EC 1.3.1.10). Catalysed by enoyl-[acyl-carrier protein] reductase I: fabI.
Step 6: Glutaryl-[acp] methyl ester <=> 3-Ketopimeloyl-[acp] methyl ester. Glutaryl-[acp] methyl ester + Malonyl-[acyl-carrier protein] <=> 3-Ketopimeloyl-[acp] methyl ester + CO2 + Acyl-carrier protein (R10119, EC 2.3.1.179). Catalysed by 3-oxoacyl-[acyl-carrier-protein] synthase II: fabF.
Step 7: 3-Ketopimeloyl-[acp] methyl ester <=> 3-Hydroxypimeloyl-[acp] methyl ester. 3-Ketopimeloyl-[acp] methyl ester + NADPH + H+ <=> 3-Hydroxypimeloyl-[acp] methyl ester + NADP+ (R10120, EC 1.1.1.100). Catalysed by 3-oxoacyl-[acyl-carrier protein] reductase: fabG1, fabG2, ymfI, fabG3, fabG5, ytkK, fabG6.
Step 8: 3-Hydroxypimeloyl-[acp] methyl ester <=> Enoylpimeloyl-[acp] methyl ester. 3-Hydroxypimeloyl-[acp] methyl ester <=> Enoylpimeloyl-[acp] methyl ester + H2O (R10121, EC 4.2.1.59). Catalysed by 3-hydroxyacyl-[acyl-carrier-protein] dehydratase: fabZ.
Step 9: Enoylpimeloyl-[acp] methyl ester <=> Pimeloyl-[acyl-carrier protein] methyl ester. Enoylpimeloyl-[acp] methyl ester + NADPH + H+ <=> Pimeloyl-[acyl-carrier protein] methyl ester + NADP+ (R10122, EC 1.3.1.10). Catalysed by enoyl-[acyl-carrier protein] reductase I: fabI.
Step 10: Pimeloyl-[acyl-carrier protein] methyl ester <=> Pimeloyl-[acyl-carrier protein]. Reaction R09725. No gene is listed for this step.

Reaction sequence 64 (genes listed for only part of it)
Step 1: Sulfur-carrier protein <=> Adenylyl-[sulfur-carrier protein]. Sulfur-carrier protein + ATP <=> Adenylyl-[sulfur-carrier protein] + Diphosphate (R07459, EC 2.7.7.73). Catalysed by sulfur carrier protein ThiS adenylyltransferase: thiF (GHH_c05790).
Step 2: Adenylyl-[sulfur-carrier protein] <=> Thiocarboxy-[sulfur-carrier protein]. [Enzyme]-S-sulfanylcysteine + Adenylyl-[sulfur-carrier protein] + Reduced acceptor <=> AMP + Thiocarboxy-[sulfur-carrier protein] + [Enzyme]-cysteine + Acceptor (R07461, EC 2.8.1.4). Catalysed by tRNA uracil 4-sulfurtransferase: thiI (GHH_c28720).
Step 3: New starting compound: Glycine <=> Iminoglycine. Glycine + Oxygen <=> Iminoglycine + Hydrogen peroxide (R07463, EC 1.4.3.19). Catalysed by glycine oxidase: thiO (GHH_c05760).
Step 4: 1-Deoxy-D-xylulose 5-phosphate + Iminoglycine + Thiocarboxy-[sulfur-carrier protein] <=> 2-[(2R,5Z)-2-Carboxy-4-methylthiazol-5(2H)-ylidene]ethyl phosphate. 1-Deoxy-D-xylulose 5-phosphate + Iminoglycine + Thiocarboxy-[sulfur-carrier protein] <=> 2-[(2R,5Z)-2-Carboxy-4-methylthiazol-5(2H)-ylidene]ethyl phosphate + Sulfur-carrier protein + 2 H2O (R10247, EC 2.8.1.10). Catalysed by thiazole synthase: thiG (GHH_c05780).
Step 5: 2-[(2R,5Z)-2-Carboxy-4-methylthiazol-5(2H)-ylidene]ethyl phosphate <=> 2-(2-Carboxy-4-methylthiazol-5-yl)ethyl phosphate (R09977, EC 5.3.99.10). Catalysed by thiazole tautomerase (transcriptional regulator TenI): tenI (GHH_c05750).
Step 6: New starting compound: Aminoimidazole ribotide <=> 4-Amino-2-methyl-5-(phosphooxymethyl)pyrimidine. Aminoimidazole ribotide + S-Adenosyl-L-methionine <=> 4-Amino-2-methyl-5-(phosphooxymethyl)pyrimidine + 5'-Deoxyadenosine + L-Methionine + Formate + CO (R03472, EC 4.1.99.17). Catalysed by phosphomethylpyrimidine synthase: thiC (GHH_c03920).
Step 7: 4-Amino-2-methyl-5-(phosphooxymethyl)pyrimidine <=> 4-Amino-5-hydroxymethyl-2-methylpyrimidine diphosphate. Reaction R04509 (thiD), as in step 3 of reaction sequence 46.
Step 8: 4-Amino-5-hydroxymethyl-2-methylpyrimidine diphosphate + 2-(2-Carboxy-4-methylthiazol-5-yl)ethyl phosphate <=> Thiamin monophosphate. 4-Amino-5-hydroxymethyl-2-methylpyrimidine diphosphate + 2-(2-Carboxy-4-methylthiazol-5-yl)ethyl phosphate <=> Thiamin monophosphate + Diphosphate + CO2 (R10712, EC 2.5.1.3). Catalysed by thiamine-phosphate pyrophosphorylase: thiE.
Step 9: Thiamin monophosphate <=> Thiamin diphosphate. Reaction R00617. No gene is listed for this step.

Reaction sequence 65 (genes listed for only part of it)
Step 1: L-Leucine <=> 4-Methyl-2-oxopentanoate. L-Leucine + 2-Oxoglutarate <=> 4-Methyl-2-oxopentanoate + L-Glutamate (R01090, EC 2.6.1.42). Catalysed by branched-chain amino acid aminotransferase: ilvE.
Step 2: 4-Methyl-2-oxopentanoate + Enzyme N6-(lipoyl)lysine => [Dihydrolipoyllysine-residue (2-methylpropanoyl)transferase] S-(3-methylbutanoyl)dihydrolipoyllysine. 4-Methyl-2-oxopentanoate + Thiamin diphosphate <=> 3-Methyl-1-hydroxybutyl-ThPP + CO2 (R07601, EC 1.2.4.4). Catalysed by 2-oxoisovalerate dehydrogenase E1 component subunit alpha: pdhA2 (GHH_c20720), bkdAA (GHH_c24510); 2-oxoisovalerate dehydrogenase E1 component subunit beta: pdhB2 (GHH_c20710), bkdAB (GHH_c24500). Then: 3-Methyl-1-hydroxybutyl-ThPP + Enzyme N6-(lipoyl)lysine <=> [Dihydrolipoyllysine-residue (2-methylpropanoyl)transferase] S-(3-methylbutanoyl)dihydrolipoyllysine + Thiamin diphosphate (R07602, EC 1.2.4.4). Catalysed by 2-oxoisovalerate dehydrogenase E1 component subunit alpha: pdhA2, bkdAA; 2-oxoisovalerate dehydrogenase E1 component subunit beta: pdhB2, bkdAB.
Step 3: [Dihydrolipoyllysine-residue (2-methylpropanoyl)transferase] S-(3-methylbutanoyl)dihydrolipoyllysine <=> 3-Methylbutanoyl-CoA + Enzyme N6-(dihydrolipoyl)lysine. 3-Methylbutanoyl-CoA + Enzyme N6-(dihydrolipoyl)lysine <=> CoA + [Dihydrolipoyllysine-residue (2-methylpropanoyl)transferase] S-(3-methylbutanoyl)dihydrolipoyllysine (R04097, EC 2.3.1.168). Catalysed by 2-oxoisovalerate dehydrogenase E2 component (dihydrolipoyl transacylase): bkdB (GHH_c24490).
Step 4: Enzyme N6-(dihydrolipoyl)lysine <=> Enzyme N6-(lipoyl)lysine. Reaction R07618 (pdhD, lpdV), as in step 6 of reaction sequence 3.
Step 5: From the product of step 3: 3-Methylbutanoyl-CoA <=> 3-Methylcrotonyl-CoA. 3-Methylbutanoyl-CoA + FAD <=> 3-Methylcrotonyl-CoA + FADH2 (R04095, EC 1.3.8.7). Catalysed by acyl-CoA dehydrogenase: bbsG, mmgC2, GHH_c13890, mmgC3, GHH_c28570.
Step 6: 3-Methylcrotonyl-CoA <=> 3-Methylglutaconyl-CoA. Reaction R04138. No gene is listed for this step.
Step 7: 3-Methylglutaconyl-CoA <=> (S)-3-Hydroxy-3-methylglutaryl-CoA. Reaction R02085. No gene is listed for this step.
Step 8: (S)-3-Hydroxy-3-methylglutaryl-CoA <=> Acetoacetate. (S)-3-Hydroxy-3-methylglutaryl-CoA <=> Acetyl-CoA + Acetoacetate (R01360, EC 4.1.3.4). Catalysed by hydroxymethylglutaryl-CoA lyase: yngG1 (GHH_c06860), yngG2 (GHH_c16180).

Reaction sequence 66 (genes listed for only part of it)
Step 1: Phenylacetic acid <=> Phenylacetyl-CoA. ATP + Phenylacetic acid + CoA <=> AMP + Diphosphate + Phenylacetyl-CoA (R02539, EC 6.2.1.30). Catalysed by phenylacetate-CoA ligase: paaK1 (GHH_c14960).
Step 2: Phenylacetyl-CoA <=> 2-(1,2-Epoxy-1,2-dihydrophenyl)acetyl-CoA. Phenylacetyl-CoA + Oxygen + NADPH + H+ <=> 2-(1,2-Epoxy-1,2-dihydrophenyl)acetyl-CoA + H2O + NADP+ (R09838, EC 1.14.13.149). Catalysed by ring-1,2-phenylacetyl-CoA epoxidase subunit PaaA: paaG (GHH_c20870); ring-1,2-phenylacetyl-CoA epoxidase subunit PaaB: paaH (GHH_c20860); ring-1,2-phenylacetyl-CoA epoxidase subunit PaaC: paaI (GHH_c20850); ring-1,2-phenylacetyl-CoA epoxidase subunit PaaD: paaJ (GHH_c20840).
Step 3: 2-(1,2-Epoxy-1,2-dihydrophenyl)acetyl-CoA <=> 2-Oxepin-2(3H)-ylideneacetyl-CoA (R09837, EC 5.3.3.18). Catalysed by 2-(1,2-epoxy-1,2-dihydrophenyl)acetyl-CoA isomerase: GHH_c16930, GHH_c20810.
Step 4: 2-Oxepin-2(3H)-ylideneacetyl-CoA <=> 3-Oxo-5,6-dehydrosuberyl-CoA semialdehyde. Reaction R09836. No gene is listed for this step.
Step 5: 3-Oxo-5,6-dehydrosuberyl-CoA semialdehyde <=> 3-Oxo-5,6-dehydrosuberyl-CoA. Reaction R09820. No gene is listed for this step.
Step 6: 3-Oxo-5,6-dehydrosuberyl-CoA <=> 5-Carboxy-2-pentenoyl-CoA. 3-Oxo-5,6-dehydrosuberyl-CoA + CoA <=> 5-Carboxy-2-pentenoyl-CoA + Acetyl-CoA (R09839, EC 2.3.1.223). Catalysed by 2-(1,2-epoxy-1,2-dihydrophenyl)acetyl-CoA isomerase: GHH_c16930, GHH_c20810.
Step 7: 5-Carboxy-2-pentenoyl-CoA <=> (3S)-3-Hydroxyadipyl-CoA. 5-Carboxy-2-pentenoyl-CoA + H2O <=> (3S)-3-Hydroxyadipyl-CoA (R06942, EC 4.2.1.17). Catalysed by enoyl-CoA hydratase: GHH_c20820.
Step 8: (3S)-3-Hydroxyadipyl-CoA <=> 3-Oxoadipyl-CoA. (3S)-3-Hydroxyadipyl-CoA + NAD+ <=> 3-Oxoadipyl-CoA + NADH + H+ (R06941, EC 1.1.1.157). Catalysed by 3-hydroxybutyryl-CoA dehydrogenase: GHH_c03770, hbd1 (GHH_c12430), hbd2 (GHH_c14650), mmgB1 (GHH_c20790), mmgB2 (GHH_c34910).
Step 9: 3-Oxoadipyl-CoA <=> Succinyl-CoA. Succinyl-CoA + Acetyl-CoA <=> CoA + 3-Oxoadipyl-CoA (R00829, EC 2.3.1.16). Catalysed by acetyl-CoA acyltransferase: fadA1, fadA2, fadA.

Reaction sequence 67 (genes listed for only part of it)
Step 1: Uroporphyrinogen III <=> Precorrin 2. Reaction R03194 (cysG, cobA), as in step 6 of reaction sequence 18.
Step 2: Precorrin 2 <=> Precorrin 3A. S-Adenosyl-L-methionine + Precorrin 2 <=> S-Adenosyl-L-homocysteine + Precorrin 3A + H+ (R03948, EC 2.1.1.130). Catalysed by precorrin-2/cobalt-factor-2 C20-methyltransferase: cbiL.
Step 3: Precorrin 3A <=> Precorrin 3B. Reaction R05217. No gene is listed for this step.
Step 4: Precorrin 3B <=> Precorrin 4. Reaction R05180. No gene is listed for this step.
Step 5: Precorrin 4 <=> Precorrin 5. S-Adenosyl-L-methionine + Precorrin 4 <=> S-Adenosyl-L-homocysteine + Precorrin 5 (R05181, EC 2.1.1.133). Catalysed by precorrin-4/cobalt-precorrin-4 C11-methyltransferase: cbiF.
Step 6: Precorrin 5 <=> Precorrin 6X. Reaction R05219. No gene is listed for this step.

The pathway described above: Metabolic pathways - Geobacillus sp. GHH01
KEGG pathway ggh01100
